One subsystem of Shigella flexneri 2a str. 2457T_GCF_000007405.1.seed (wupeng1998/PEAR), a genome-scale metabolic model of Shigella flexneri 2a str. 2457T: 21 reactions and 21 genes.
The model file names no subsystems; reactions are grouped by the subsystem or pathway that their identifiers have in BiGG, VMH, KEGG or MetaCyc, so a group may be only a fragment of its pathway.

reaction | equation | compartment | EC | gene rule | PMID
ATP:D-xylulose 5-phosphotransferase | ATP + D-Lyxulose -> ADP + H+ + D-Xylulose5-phosphate | cytosol | 2.7.1.17 | WP_000275378.1 | -
L-ribulose-5-phosphate 4-epimerase | L-ribulose-5-phosphate <-> D-Xylulose5-phosphate | cytosol | 5.1.3.4 | WP_000910215.1 | -
ATP:D-ribulose 5-phosphotransferase | ATP + D-Ribulose -> ADP + H+ + D-Ribulose5-phosphate | cytosol | 2.7.1.16, 2.7.1.47 | WP_000951772.1 | -
5-Dehydro-4-deoxy-D-glucuronate ketol-isomerase | 5-Dehydro-4-deoxy-D-glucuronate <-> 2,5-Diketo-3-deoxy-D-gluconate | cytosol | 5.3.1.17 | WP_000383214.1 | -
2-Dehydro-3-deoxy-D-gluconate:NAD+ 5-oxidoreductase | NAD + 2-keto-3-deoxygluconate <-> NADH + H+ + 2,5-Diketo-3-deoxy-D-gluconate | cytosol | 1.1.1.125, 1.1.1.127 | WP_000603535.1 | -
L-Arabinose aldose-ketose-isomerase | L-Arabinose <-> L-Ribulose | cytosol | 5.3.1.4 | WP_000963947.1 | -
ATP:L-ribulose 5-phosphotransferase | ATP + L-Ribulose -> ADP + H+ + L-ribulose-5-phosphate | cytosol | 2.7.1.16 | WP_000951772.1 | -
L-ribulose-5-phosphate 3-epimerase | L-ribulose-5-phosphate <-> L-Xylulose 5-phosphate | cytosol | 5.-.-.-, 5.1.3.1, 5.1.3.22 | WP_000949545.1 | -
UTP:alpha-D-glucose-1-phosphate uridylyltransferase | UTP + Glucose-1-phosphate -> PPi + UDP-glucose | cytosol | 2.7.7.9 | WP_000718995.1 or WP_000183041.1 | -
3-dehydro-L-gulonate-6-phosphate carboxy-lyase | H+ + 3-keto-L-gulonate-6-phosphate -> CO2 + L-Xylulose 5-phosphate | cytosol | 4.1.1.85 | WP_000056760.1 | -
3-Dehydro-L-gulonate:NADP+ 2-oxidoreductase | NADP + 3-Dehydro-L-gulonate <-> NADPH + H+ + 2,3-Dioxo-L-gulonate | cytosol | 1.1.1.130 | WP_000869039.1 | -
3-Dehydro-L-gulonate:NAD+ 2-oxidoreductase | NAD + 3-Dehydro-L-gulonate <-> NADH + H+ + 2,3-Dioxo-L-gulonate | cytosol | 1.1.1.130 | WP_000869039.1 | -
D-Galacturonate aldose-ketose-isomerase | D-Galacturonate <-> D-Tagaturonate | cytosol | 5.3.1.12 | WP_000187442.1 | -
D-Altronate:NAD+ 3-oxidoreductase | NAD + D-Altronate <-> NADH + H+ + D-Tagaturonate | cytosol | 1.1.1.58 | WP_000854633.1 | -
D-Galacturonate aldose-ketose-isomerase | galacturonate <-> D-Tagaturonate | cytosol | 5.3.1.12 | WP_000187442.1 | -
ATP:L-xylulose 1-phosphotransferase | ATP + L-Lyxulose -> ADP + H+ + L-Xylulose 1-phosphate | cytosol | 2.7.1.5 | WP_000144088.1 | -
D-altronate hydro-lyase (2-dehydro-3-deoxy-D-gluconate-forming) | D-Altronate -> H2O + 2-keto-3-deoxygluconate | cytosol | 4.2.1.7 | WP_001199357.1 | -
D-Mannonate:NAD+ 5-oxidoreductase | NAD + D-Mannonate <-> NADH + H+ + D-Fructuronate | cytosol | 1.1.1.57 | WP_000527804.1 or WP_000208167.1 | -
D-glucuronate aldose-ketose-isomerase | Glucuronate <-> D-Fructuronate | cytosol | 5.3.1.12 | WP_000187442.1 | -
D-mannonate hydro-lyase | D-Mannonate -> H2O + 2-keto-3-deoxygluconate | cytosol | 4.2.1.8 | WP_000690938.1 or WP_000438584.1 or WP_005050183.1 | -
L-lyxose aldose-ketose-isomerase | L-Lyxulose <-> L-Lyxose | cytosol | 5.3.1.- | WP_000211506.1 | -

Subsystem: Pentose and glucuronate interconversions